One subsystem of blankName (QuantitativeBiology/ai-hackathon-humangem), a genome-scale metabolic model of Homo sapiens: 35 reactions and 63 genes.

- linoleate + O2 -> 9(S)-HPODE in the cytosol. linoleate:oxygen 9-oxidoreductase, no gene assigned. Rhea 30291; KEGG R07057; MetaNetX MNXR110767.
- 9(S)-HPODE + H+ + NADPH <-> 9-hydroxyoctadecadienoate + H2O + NADP+ in the cytosol. MAR02438 (EC 1.14.99.1), encoded by PTGS2 or PTGS1.
- linoleate + O2 -> 11-HpODE in the cytosol. linoleate:oxygen 11S-oxidoreductase (EC 1.13.11.45), no gene assigned. PMID 11686005. Rhea 18993; KEGG R05718; MetaNetX MNXR103889.
- linoleate + O2 -> 13(S)-HPODE in the cytosol. Linoleate:oxygen 13-oxidoreductase (EC 1.13.11.12, 1.13.11.33), encoded by ALOX15 or ALOX15B. Rhea 22780; KEGG R03626; MetaNetX MNXR101097.
- 13(S)-HPODE + H+ + NADPH -> 13(S)-HODE + H2O + NADP+ in the cytosol. MAR02441 (EC 1.11.1.9), encoded by GPX7 or PRDX6 or GPX8 or GPX4 or GPX2 or GPX6 or GPX3 or GPX5 or GPX1.
- 13(S)-HPODE + H2O <-> 4-hydroperoxy-2-nonenal + nonanoic acid in the cytosol. MAR02442, no gene assigned. PMID 11408659, 11686005. MetaNetX MNXR103890.
- 4-hydroperoxy-2-nonenal <-> 4-oxo-2-nonenal + H2O in the cytosol. MAR02453, no gene assigned. PMID 11408659, 11686005. MetaNetX MNXR103656.
- 1-hydroperoxy-8-carboxyoctyl-3,4-epoxynon-(2E)-enyl-ether <-> 4-oxo-2-nonenal + azelaic acid + 3 H+ in the cytosol. MAR02451, no gene assigned. PMID 11686005, 11408659. MetaNetX MNXR103893.
- 1-hydroperoxy-8-carboxyoctyl-3,4-epoxynon-(2E)-enyl-ether <-> 3,4-epoxynonanal + azelaic acid + H+ in the cytosol. MAR02452, no gene assigned. PMID 11686005, 11408659. MetaNetX MNXR103892.
- 3,4-epoxynonanal <-> 4-hydroxy-2-nonenal in the cytosol. MAR02454, no gene assigned. PMID 11686005, 11408659. MetaNetX MNXR103891.
- 13(S)-HPODE + ferricytochrome C + H+ <-> 13-oxy-radical-octadecadienoate + ferrocytochrome C + H2O in the cytosol. MAR02443, no gene assigned.
- 13-oxo-(9Z,11E)-tridecadienoate + pentyl radical <-> 13-oxy-radical-octadecadienoate in the cytosol. MAR02444, no gene assigned. PMID 11742529.
- 12,13-epoxylinoleic acid-radical <-> 13-oxy-radical-octadecadienoate in the cytosol. MAR02445, no gene assigned. PMID 11742529.
- 12,13-epoxy-9-alkoxy-(10E)-octadecenoate + ferricytochrome C + H2O <-> 12,13-epoxy-9-hydroperoxy-(10E)-octadecenoate + ferrocytochrome C + H+ in the cytosol. MAR02447, no gene assigned.
- 12,13-epoxy-9-hydroperoxy-(10E)-octadecenoate + monodehydroascorbate <-> 12,13-epoxylinoleic acid-radical + ascorbate + O2 in the cytosol. MAR02446, no gene assigned. PMID 11742529.
- H+ + linoleate + NADPH + O2 -> 9(10)-EpOME + H2O + NADP+ in the cytosol. MAR02455 (EC 1.14.14.1), encoded by CYP3A43 or CYP2D6 or CYP3A5 or CYP2C18 or CYP2E1 or CYP2J2 or CYP19A1 or CYP1B1 or CYP2C9 or CYP2C8 or CYP1A1 or CYP1A2 or CYP4B1 or CYP2U1 or CYP3A4 or CYP3A7 or CYP2C19 or CYP2S1 or CYP4F11 or CYP4Z1 or CYP4F12 or CYP4X1 or CYP4F8 or CYP2B6 or CYP2F1 or CYP2A13 or CYP2A7 or CYP2A6. KEGG R07055; MetaNetX MNXR110765.
- 9(10)-EpOME + H2O <-> 9,10-hydroxyoctadec-12(Z)-enoate in the cytosol. 9(10)-EpOME hydrolase (EC 3.3.2.9, 3.3.2.10), encoded by EPHX2 or EPHX1. PMID 10933884. KEGG R07122; MetaNetX MNXR103854.
- 9,10-hydroxyoctadec-12(Z)-enoate + UDP-glucuronate <-> 9-hydroxy-10-O-D-glucuronoside-(12Z)-octadecenoate + H+ + UDP in the cytosol. MAR02461 (EC 2.4.1.17), encoded by UGT2B10 or UGT2A3 or UGT2B28 or UGT3A1 or UGT2B4 or UGT1A6 or UGT3A2 or UGT2B7 or UGT2A1 or UGT2B15 or UGT2B17 or UGT2B11 or UGT1A5 or UGT1A9 or UGT1A1 or UGT1A8 or UGT1A10 or UGT1A3 or UGT1A7 or UGT1A4. PMID 10933884.
- 10-hydroxy-octadec-(12Z)-enoate-9-beta-D-glucuronide + H+ + UDP <-> 9,10-hydroxyoctadec-12(Z)-enoate + UDP-glucuronate in the cytosol. MAR02463 (EC 2.4.1.17), encoded by UGT2B10 or UGT2A3 or UGT2B28 or UGT3A1 or UGT2B4 or UGT1A6 or UGT3A2 or UGT2B7 or UGT2A1 or UGT2B15 or UGT2B17 or UGT2B11 or UGT1A5 or UGT1A9 or UGT1A1 or UGT1A8 or UGT1A10 or UGT1A3 or UGT1A7 or UGT1A4. PMID 10933884.
- 12,13-hydroxyoctadec-9(z)-enoate + UDP-glucuronate <-> 12-hydroxy-13-O-D-glucuronoside-octadec-(9Z)-enoate + H+ + UDP in the cytosol. MAR02467 (EC 2.4.1.17), encoded by UGT2B10 or UGT2A3 or UGT2B28 or UGT3A1 or UGT2B4 or UGT1A6 or UGT3A2 or UGT2B7 or UGT2A1 or UGT2B15 or UGT2B17 or UGT2B11 or UGT1A5 or UGT1A9 or UGT1A1 or UGT1A8 or UGT1A10 or UGT1A3 or UGT1A7 or UGT1A4. PMID 10933884.
- 12,13-hydroxyoctadec-9(z)-enoate + UDP-glucuronate <-> 12-O-D-glucuronoside-13-hydroxyoctadec-(9Z)-enoate + H+ + UDP in the cytosol. MAR02469 (EC 2.4.1.17), encoded by UGT2B10 or UGT2A3 or UGT2B28 or UGT3A1 or UGT2B4 or UGT1A6 or UGT3A2 or UGT2B7 or UGT2A1 or UGT2B15 or UGT2B17 or UGT2B11 or UGT1A5 or UGT1A9 or UGT1A1 or UGT1A8 or UGT1A10 or UGT1A3 or UGT1A7 or UGT1A4. PMID 10933884.
- H+ + linoleate + NADPH + O2 -> 9(10)-EpOME + H2O + NADP+ in the endoplasmic reticulum. MAR02456 (EC 1.14.14.1), encoded by CYP3A43 or CYP2D6 or CYP3A5 or CYP2C18 or CYP2E1 or CYP2J2 or CYP19A1 or CYP1B1 or CYP2C9 or CYP2C8 or CYP1A1 or CYP1A2 or CYP4B1 or CYP2U1 or CYP3A4 or CYP3A7 or CYP2C19 or CYP2S1 or CYP4F11 or CYP4Z1 or CYP4F12 or CYP4X1 or CYP4F8 or CYP2B6 or CYP2F1 or CYP2A13 or CYP2A7 or CYP2A6. KEGG R07055; MetaNetX MNXR110765.
- 9(10)-EpOME + H2O <-> 9,10-hydroxyoctadec-12(Z)-enoate in the endoplasmic reticulum. 9(10)-EpOME hydrolase (EC 3.3.2.9, 3.3.2.10), encoded by EPHX2 or EPHX1. PMID 10933884. KEGG R07122; MetaNetX MNXR103854.
- 9,10-hydroxyoctadec-12(Z)-enoate + UDP-glucuronate -> 9-hydroxy-10-O-D-glucuronoside-(12Z)-octadecenoate + H+ + UDP in the endoplasmic reticulum. MAR02462 (EC 2.4.1.17), encoded by UGT2B10 or UGT2A3 or UGT2B28 or UGT3A1 or UGT2B4 or UGT1A6 or UGT3A2 or UGT2B7 or UGT2A1 or UGT2B15 or UGT2B17 or UGT2B11 or UGT1A5 or UGT1A9 or UGT1A1 or UGT1A8 or UGT1A10 or UGT1A3 or UGT1A7 or UGT1A4. PMID 10933884. MetaNetX MNXR103856.
- 9,10-hydroxyoctadec-12(Z)-enoate + UDP-glucuronate -> 10-hydroxy-octadec-(12Z)-enoate-9-beta-D-glucuronide + H+ + UDP in the endoplasmic reticulum. MAR02464 (EC 2.4.1.17), encoded by UGT2B10 or UGT2A3 or UGT2B28 or UGT3A1 or UGT2B4 or UGT1A6 or UGT3A2 or UGT2B7 or UGT2A1 or UGT2B15 or UGT2B17 or UGT2B11 or UGT1A5 or UGT1A9 or UGT1A1 or UGT1A8 or UGT1A10 or UGT1A3 or UGT1A7 or UGT1A4. PMID 10933884. MetaNetX MNXR103859.
- H+ + linoleate + NADPH + O2 -> 12(13)-EpOME + H2O + NADP+ in the cytosol. MAR02457 (EC 1.14.14.1), encoded by CYP3A43 or CYP2D6 or CYP3A5 or CYP2C18 or CYP2E1 or CYP2J2 or CYP19A1 or CYP1B1 or CYP2C9 or CYP2C8 or CYP1A1 or CYP1A2 or CYP4B1 or CYP2U1 or CYP3A4 or CYP3A7 or CYP2C19 or CYP2S1 or CYP4F11 or CYP4Z1 or CYP4F12 or CYP4X1 or CYP4F8 or CYP2B6 or CYP2F1 or CYP2A13 or CYP2A7 or CYP2A6. KEGG R07056; MetaNetX MNXR110766.
- 12(13)-EpOME + H2O <-> 12,13-hydroxyoctadec-9(z)-enoate in the cytosol. MAR02465 (EC 3.3.2.9, 3.3.2.10), encoded by EPHX2 or EPHX1. PMID 10933884. MetaNetX MNXR103853.
- H+ + linoleate + NADPH + O2 -> 12(13)-EpOME + H2O + NADP+ in the endoplasmic reticulum. MAR02458 (EC 1.14.14.1), encoded by CYP3A43 or CYP2D6 or CYP3A5 or CYP2C18 or CYP2E1 or CYP2J2 or CYP19A1 or CYP1B1 or CYP2C9 or CYP2C8 or CYP1A1 or CYP1A2 or CYP4B1 or CYP2U1 or CYP3A4 or CYP3A7 or CYP2C19 or CYP2S1 or CYP4F11 or CYP4Z1 or CYP4F12 or CYP4X1 or CYP4F8 or CYP2B6 or CYP2F1 or CYP2A13 or CYP2A7 or CYP2A6. KEGG R07056; MetaNetX MNXR110766.
- 12(13)-EpOME + H2O <-> 12,13-hydroxyoctadec-9(z)-enoate in the endoplasmic reticulum. MAR02466 (EC 3.3.2.9, 3.3.2.10), encoded by EPHX2 or EPHX1. PMID 10933884. MetaNetX MNXR103853.
- 12,13-hydroxyoctadec-9(z)-enoate + UDP-glucuronate -> 12-hydroxy-13-O-D-glucuronoside-octadec-(9Z)-enoate + H+ + UDP in the endoplasmic reticulum. MAR02468 (EC 2.4.1.17), encoded by UGT2B10 or UGT2A3 or UGT2B28 or UGT3A1 or UGT2B4 or UGT1A6 or UGT3A2 or UGT2B7 or UGT2A1 or UGT2B15 or UGT2B17 or UGT2B11 or UGT1A5 or UGT1A9 or UGT1A1 or UGT1A8 or UGT1A10 or UGT1A3 or UGT1A7 or UGT1A4. PMID 10933884. MetaNetX MNXR103855.
- 12,13-hydroxyoctadec-9(z)-enoate + UDP-glucuronate -> 12-O-D-glucuronoside-13-hydroxyoctadec-(9Z)-enoate + H+ + UDP in the endoplasmic reticulum. MAR02470 (EC 2.4.1.17), encoded by UGT2B10 or UGT2A3 or UGT2B28 or UGT3A1 or UGT2B4 or UGT1A6 or UGT3A2 or UGT2B7 or UGT2A1 or UGT2B15 or UGT2B17 or UGT2B11 or UGT1A5 or UGT1A9 or UGT1A1 or UGT1A8 or UGT1A10 or UGT1A3 or UGT1A7 or UGT1A4. PMID 10933884. MetaNetX MNXR103858.
- 12,13-epoxy-9-alkoxy-(10E)-octadecenoate + H+ <-> octanoate radical + trans-4,5-epoxy-(2E)-decenal in the cytosol. MAR02448, no gene assigned. PMID 11742529.
- 12,13-epoxy-9-alkoxy-(10E)-octadecenoate + H2O -> 9,10-12,13-diepoxy-octadecanoate + hydroxide in the cytosol. MAR02449, no gene assigned. PMID 11686005, 11408659.
- 9,10-12,13-diepoxy-octadecanoate + O2 -> 1-hydroperoxy-8-carboxyoctyl-3,4-epoxynon-(2E)-enyl-ether in the cytosol. MAR02450, no gene assigned. PMID 11686005, 11408659.
- 9,10-12,13-diepoxy-octadecanoate -> 12,13-epoxy-9-alkoxy-(10E)-octadecenoate + H+ in the cytosol. MAR03830 (EC 4.2.1.17), no gene assigned. PMID 11408659, 11686005.

Genes: PTGS2, PTGS1, ALOX15, ALOX15B, GPX7, PRDX6, GPX8, GPX4, GPX2, GPX6, GPX3, GPX5, GPX1, CYP3A43, CYP2D6, CYP3A5, CYP2C18, CYP2E1, CYP2J2, CYP19A1, CYP1B1, CYP2C9, CYP2C8, CYP1A1, CYP1A2, CYP4B1, CYP2U1, CYP3A4, CYP3A7, CYP2C19, CYP2S1, CYP4F11, CYP4Z1, CYP4F12, CYP4X1, CYP4F8, CYP2B6, CYP2F1, CYP2A13, CYP2A7, CYP2A6, EPHX2, EPHX1, UGT2B10, UGT2A3, UGT2B28, UGT3A1, UGT2B4, UGT1A6, UGT3A2, UGT2B7, UGT2A1, UGT2B15, UGT2B17, UGT2B11, UGT1A5, UGT1A9, UGT1A1, UGT1A8, UGT1A10, UGT1A3, UGT1A7, UGT1A4

Subsystem: Linoleate metabolism